Glutamate metabolism in Erysipelotrichaceae bacterium I46
Subsystem of AGORA2 Erysipelotrichaceae bacterium I46, a genome-scale metabolic model of Erysipelotrichaceae bacterium I46, version 2.01. It holds 6 reactions and 15 genes.

1. D-alanine transaminase (ALATA_D), EC 2.6.1.21
   2-Oxoglutarate + D-alanine <=> D-Glutamate + Pyruvate  (cytosol)
   Genes: A4V01_RS18480
   MetaNetX MNXR629

2. glutamate racemase (GLUR), EC 5.1.1.3
   D-Glutamate <=> L-glutamate  (cytosol)
   Genes: A4V01_RS18175 or A4V01_RS18575
   MetaNetX MNXR31606

3. Glutamine Synthetase (GLNS), EC 6.3.1.2
   ATP + L-glutamate + Ammonium => ADP + L-glutamine + H+ + phosphate  (cytosol)
   Genes: (A4V01_RS08570 or A4V01_RS11545) or (A4V01_RS12495 or A4V01_RS11520)
   Rhea 16172; KEGG R00253; MetaNetX MNXR100024

4. glutaminase (GLUN), EC 1.4.1.13, 1.4.7.1, 3.5.1.2, 3.5.1.38, 4.3.3.6, 6.3.4.2, 6.3.5.2, 6.3.5.4, 6.3.5.5
   L-glutamine + H2O => L-glutamate + Ammonium  (cytosol)
   Genes: A4V01_RS08775 or A4V01_RS08535
   Rhea 15892; KEGG R00256; MetaNetX MNXR100030

5. glutamate dehydrogenase (NADP) (GLUDy), EC 1.4.1.4
   L-glutamate + H2O + NADP+ <=> 2-Oxoglutarate + H+ + NADPH + Ammonium  (cytosol)
   Genes: A4V01_RS09890 or A4V01_RS11540
   MetaNetX MNXR82980

6. L-Glutamate:NADP+ oxidoreductase (transaminating) (GLUOX), EC 1.4.1.13
   2 L-glutamate + NADP+ <=> 2-Oxoglutarate + L-glutamine + H+ + NADPH  (cytosol)
   Genes: unknown gene and (A4V01_RS12305 or A4V01_RS11530 or A4V01_RS16180 or A4V01_RS07525)
   MetaNetX MNXR31609